iY75_1357 (pascalaldo/bigg_models_data): Nitrogen Metabolism
Organism: an organism or community that the file does not name
13 reactions and 16 genes.

reaction | equation | compartment | EC | gene rule | PMID
4-(2-Aminoethyl)-1,2-benzenediol:oxygen oxidoreductase(deaminating)(flavin-containing) | Dopamine + H2O + O2 → 3,4-Dihydroxyphenylacetaldehyde + Ammonium + Hydrogen peroxide | periplasm | 1.4.3.21, 1.4.3.4, 1.4.9.2 | Y75_p1363 | -
allantoinase | Allantoin + H2O → Allantoate + H+ | cytosol | 3.5.2.5 | Y75_p0498 | -
Cyanate aminohydrolase | Bicarbonate + Cyanate + 3 H+ → Ammonium + 2 CO2 | cytosol | 4.2.1.104 | Y75_p0329 | -
NADH:flavorubredoxin oxidoreductase | H+ + NADH + 2 Nitric oxide → Nitrous oxide + NAD+ + H2O | cytosol | 1.7.1.14 | Y75_p2648 and Y75_p2649 | -
Nitrate reductase (Ubiquinol-8) | Nitrate [periplasm] + Ubiquinol-8 [cytosol] → Nitrite [periplasm] + Ubiquinone-8 [cytosol] + H2O [periplasm] | several | - | (Y75_p2164 and Y75_p2167) and Y75_p2163 and Y75_p2166 and Y75_p2165 | -
nitrite Reductase (Ubiquinole-8, periplasm) | Nitrite [periplasm] + 3 Ubiquinol-8 [cytosol] + 2 H+ [periplasm] → 3 Ubiquinone-8 [cytosol] + Ammonium [periplasm] + 2 H2O [periplasm] | several | - | Y75_p3957 and Y75_p3958 and Y75_p3959 and Y75_p3960 | -
nitrite Reductase (Menaquinole-8, periplasm) | 3 Menaquinol 8 [cytosol] + Nitrite [periplasm] + 2 H+ [periplasm] → 3 Menaquinone 8 [cytosol] + Ammonium [periplasm] + 2 H2O [periplasm] | several | - | Y75_p3957 and Y75_p3958 and Y75_p3959 and Y75_p3960 | -
Nitrate reductase (Menaquinol-8) (periplasm) | Menaquinol 8 [cytosol] + Nitrate [periplasm] → Menaquinone 8 [cytosol] + Nitrite [periplasm] + H2O [periplasm] | several | 1.7.99.4 | (Y75_p2164 and Y75_p2167) and Y75_p2163 | -
nitric oxide dioxygenase | 2 Nitric oxide + NADH + 2 O2 → 2 Nitrate + NAD+ + H+ | cytosol | 1.14.12.17 | Y75_p2505 | -
nitric oxide dioxygenase | 2 Nitric oxide + NADPH + 2 O2 → 2 Nitrate + NADP+ + H+ | cytosol | 1.14.12.17 | Y75_p2505 | -
Phenethylamine oxidase | Phenethylamine + H2O + O2 → Phenylacetaldehyde + Ammonium + Hydrogen peroxide | periplasm | 1.4.3.21, 1.4.3.22, 1.4.3.4 | Y75_p1363 | -
Tyramine:oxygen oxidoreductase(deaminating)(flavin-containing) (periplasm) | Tyramine + H2O + O2 → 4-Hydroxyphenylacetaldehyde + Ammonium + Hydrogen peroxide | periplasm | 1.4.3.21, 1.4.3.22, 1.4.3.4 | Y75_p1363 | -
Ureidoglycolate hydrolase | (-)-Ureidoglycolate + H2O + 2 H+ → 2 Ammonium + CO2 + Glyoxylate | cytosol | 3.5.1.116, 3.5.3.19 | Y75_p0491 | -

Genes: Y75_p1363, Y75_p0498, Y75_p0329, Y75_p2648, Y75_p2649, Y75_p2164, Y75_p2167, Y75_p2163, Y75_p2166, Y75_p2165, Y75_p2505, Y75_p3957, Y75_p3958, Y75_p3959, Y75_p3960, Y75_p0491